SRR9219875.asm1 (Gibbons-Lab/2021_microbiome_course_data): Glyoxylate and dicarboxylate metabolism
Organism: an organism or community that the file does not name
5 reactions and 4 genes.
The model file names no subsystems; reactions are grouped by the subsystem or pathway that their identifiers have in BiGG, VMH, KEGG or MetaCyc, so a group may be only a fragment of its pathway.

1. 2-dehydro-3-deoxy-phosphogluconate aldolase, EC 4.1.3.16, 4.1.3.42
   4 Hydroxy 2 oxoglutarate <=> Glyoxylate + Pyruvate  (cytosol)

2. Glyoxylate oxidase
   Glyoxylate + H2O + NAD+ => 2 H+ + NADH + Oxalate  (cytosol)
   Genes: k141_31_32 or k141_39_40

3. Serine-glyoxilate aminotransferase, EC 2.6.1.45
   Glyoxylate + L-Serine <=> Glycine + Hydroxypyruvate  (cytosol)

4. Glycolate oxidase, EC 1.1.3.15
   Glycolate + O2 => Glyoxylate + Hydrogen peroxide  (cytosol)
   Genes: k141_39_60

5. Tartronate semialdehyde reductase (NADP)
   2-Hydroxy-3-oxopropanoate + H+ + NADPH => (R)-Glycerate + NADP+  (cytosol)
   Genes: k141_17_51